EMBL GEMs Paenibacillus barengoltzii G22: Fatty acid activation
Organism: Paenibacillus barengoltzii G22
3 reactions and 2 genes.
The model file names no subsystems; reactions are grouped by the subsystem or pathway that their identifiers have in BiGG, VMH, KEGG or MetaCyc, so a group may be only a fragment of its pathway.

reaction | equation | compartment | EC | gene rule | PMID
Fatty acid  CoA ligase  hexadecanoate | ATP + CoA + Hexadecanoate (n-C16:0) → AMP + Palmitoyl-CoA (n-C16:0CoA) + Diphosphate | cytosol | 6.2.1.3 | C812_RS08485 [WP_016312258_1] or C812_RS21165 [WP_016314680_1] | -
Fatty acid  CoA ligase  hexadecenoate | ATP + CoA + Hexadecenoate (n-C16:1) → AMP + Hexadecenoyl-CoA (n-C16:1CoA) + Diphosphate | cytosol | - | C812_RS08485 [WP_016312258_1] or C812_RS21165 [WP_016314680_1] | -
Fatty acid  CoA ligase  octadecenoate | ATP + CoA + Octadecenoate (n-C18:1) → AMP + Octadecenoyl-CoA (n-C18:1CoA) + Diphosphate | cytosol | - | C812_RS08485 [WP_016312258_1] or C812_RS21165 [WP_016314680_1] | -

Genes: C812_RS08485, C812_RS21165